ecoli_k12 (kshitijtandon/fisabio-gapseq-workshop): Reactions with no subsystem (part 2 of 3)
Organism: an organism or community that the file does not name
367 reactions and 265 genes.

- H+ [extracellular space] + Glucuronate [extracellular space] ⇌ H+ [cytosol] + Glucuronate [cytosol]. D-glucuronate transport via proton symport, reversible (EC 2.A.1.14.-), encoded by NP_417564.2.
- H+ [extracellular space] + Glycerol-3-phosphate [extracellular space] ⇌ H+ [cytosol] + Glycerol-3-phosphate [cytosol]. glycerol-3-phosphate transport in via proton symport, encoded by NP_416743.1.
- H+ [extracellular space] + L-Inositol [extracellular space] ⇌ H+ [cytosol] + L-Inositol [cytosol]. Myo-inositol transporter 1, encoded by NP_417418.1 or NP_418455.1.
- Na+ [extracellular space] + L-Inositol [extracellular space] ⇌ L-Inositol [cytosol] + Na+ [cytosol]. Na+/myo-inositol symporter (periplasm), encoded by NP_417418.1 or NP_418455.1.
- H+ [cytosol] + K+ [extracellular space] ⇌ H+ [extracellular space] + K+ [cytosol]. potassium irreversible transport via proton symporter (EC 2.A.37.-.-), encoded by NP_414560.1 or NP_414589.1 or NP_414848.1 or NP_415571.1 or NP_415704.1 or NP_415709.2 or NP_415734.1 or NP_417171.1 or NP_417564.2 or NP_417809.1 or NP_418489.1 or YP_009518786.1 or YP_026244.1 or YP_026273.1.
- Phosphoenolpyruvate [cytosol] + Maltose [extracellular space] → Pyruvate [cytosol] + maltose-6-phosphate [cytosol]. maltose transport via PEP:Pyr PTS, encoded by NP_415205.1 or NP_415619.1 or NP_416138.1.
- Phosphoenolpyruvate [cytosol] + D-Mannose [extracellular space] → Pyruvate [cytosol] + D-mannose-6-phosphate [cytosol]. D-mannose transport via PEP:Pyr PTS, encoded by NP_416331.1 or NP_416333.4 or NP_418178.1.
- H+ [extracellular space] + D-Mannose [extracellular space] ⇌ H+ [cytosol] + D-Mannose [cytosol]. D-mannose transport in via proton symport, encoded by NP_417281.1 or NP_417418.1 or NP_418455.1.
- Phosphoenolpyruvate [cytosol] + D-Mannitol [extracellular space] → Pyruvate [cytosol] + D-mannitol-1-phosphate [cytosol]. mannitol transport via PEP:Pyr PTS, encoded by NP_417408.1 or NP_418056.1 or YP_026278.1.
- 2 H+ [cytosol] + Mn2+ [extracellular space] ⇌ Mn2+ [cytosol] + 2 H+ [extracellular space]. manganese transport in via proton antiport (EC 2.A.55.-.-), encoded by NP_416335.4 or NP_416661.1 or NP_417512.1.
- H2O [cytosol] + ATP [cytosol] + Na+ [cytosol] → Phosphate [cytosol] + H+ [cytosol] + ADP [cytosol] + Na+ [extracellular space]. Na(+)-transporting ATPase (EC 3.6.3.7, 7.2.2.1, 7.2.2.3), encoded by NP_416917.1 or NP_418188.1 or NP_418663.1.
- H+ [extracellular space] + Propionate [extracellular space] ⇌ H+ [cytosol] + Propionate [cytosol]. propionate transp or t in via proton symp or t (EC 2.A.20.-.-), encoded by NP_418122.1 or NP_418716.1.
- Na+ [extracellular space] + Propionate [extracellular space] ⇌ Propionate [cytosol] + Na+ [cytosol]. Na+/Propionate symporter (periplasm), encoded by NP_418122.1 or NP_418716.1.
- H+ [extracellular space] + Melitose [extracellular space] ⇌ H+ [cytosol] + Melitose [cytosol]. Raffinose transport in via proton symport, encoded by NP_414877.1.
- H+ [extracellular space] + Riboflavin [extracellular space] → H+ [cytosol] + Riboflavin [cytosol]. riboflavin transport in via proton symport, encoded by NP_418271.1.
- H+ [extracellular space] + L-Rhamnose [extracellular space] ⇌ H+ [cytosol] + L-Rhamnose [cytosol]. L-rhamnose transport via proton symport, encoded by NP_415763.1 or NP_418343.1.
- Phosphoenolpyruvate [cytosol] + Salicin [extracellular space] → Pyruvate [cytosol] + Salicin-6P [cytosol]. salicin transport via PEP:Pyr PTS, encoded by NP_418178.1 or YP_026182.1.
- H+ [extracellular space] + Sorbitol [extracellular space] ⇌ H+ [cytosol] + Sorbitol [cytosol]. D-sorbitol transport in via proton symport, encoded by NP_417318.1 or NP_417418.1.
- H+ [extracellular space] + D-Serine [extracellular space] ⇌ H+ [cytosol] + D-Serine [cytosol]. D-serine transport via proton symport (EC 2.A.3.1.-), encoded by NP_414794.4 or NP_415970.4 or NP_418629.1.
- Phosphoenolpyruvate [cytosol] + Sucrose [extracellular space] → Pyruvate [cytosol] + 6-Phosphosucrose [cytosol]. sucrose transport via PEP:Pyr PTS, encoded by NP_418178.1 or NP_418661.1.
- H+ [extracellular space] + L-Tryptophan [extracellular space] ⇌ H+ [cytosol] + L-Tryptophan [cytosol]. L-tryptophan transport in via proton symport (EC 2.A.3.1.-), encoded by NP_414654.1 or NP_414794.4 or NP_415970.4 or NP_415990.5 or NP_416661.1 or NP_417149.1 or NP_417630.1 or NP_418165.1.
- H+ [extracellular space] + D-Galacturonate [extracellular space] ⇌ H+ [cytosol] + D-Galacturonate [cytosol]. D-galacturonate transport via proton symport, reversible (EC 2.A.1.14.-), encoded by NP_417418.1 or NP_417564.2.
- H+ [extracellular space] + Xanthosine [extracellular space] ⇌ H+ [cytosol] + Xanthosine [cytosol]. Xanthosine transport via proton symport, encoded by NP_416901.1.
- H+ [extracellular space] + 2-keto-3-deoxygluconate [extracellular space] ⇌ H+ [cytosol] + 2-keto-3-deoxygluconate [cytosol]. 2-dehydro-3-deoxy-D-gluconate transport via proton symport, reversible, encoded by NP_418345.2.
- H+ [extracellular space] + Allantoin [extracellular space] ⇌ H+ [cytosol] + Allantoin [cytosol]. allantoin transport in via proton symport, no gene assigned.
- H+ [extracellular space] + Butyrate [extracellular space] ⇌ H+ [cytosol] + Butyrate [cytosol]. Butyrate transport via proton symport, reversible, encoded by NP_416727.1 or NP_418716.1.
- H+ [extracellular space] + Ribitol [extracellular space] ⇌ H+ [cytosol] + Ribitol [cytosol]. Adonitol transport in via proton symport, encoded by NP_416333.4.
- NAD + Ribitol ⇌ H+ + NADH + alpha-D-Ribulose in the cytosol. Ribitol:NAD+ 2-oxidoreductase (EC 1.1.1.56), no gene assigned.
- H+ [extracellular space] + L-Fucose [extracellular space] ⇌ H+ [cytosol] + L-Fucose [cytosol]. L-fucose transport via proton symport, encoded by NP_415826.1.
- H2O [cytosol] + ATP [cytosol] + L-Alanine [extracellular space] → Phosphate [cytosol] + H+ [cytosol] + ADP [cytosol] + L-Alanine [cytosol]. L-alanine transport via ABC system (periplasm) (EC 3.6.3.22), encoded by NP_416004.1 or NP_416809.1 or NP_417163.1 or NP_417911.4 or NP_417913.1 or NP_417933.1 or YP_026209.1.
- H+ [cytosol] + 2 Cl- [extracellular space] ⇌ 2 Cl- [cytosol] + H+ [extracellular space]. Chloride/proton antiport, encoded by NP_414995.1 or NP_415363.1 or NP_416109.2 or NP_416113.1 or NP_416342.4 or NP_416491.3 or NP_416579.1 or NP_416580.1 or NP_416687.1 or NP_416868.1 or NP_416890.1 or NP_417269.1 or NP_417971.1 or NP_418129.2 or NP_418505.2 or YP_025307.1.
- H+ [extracellular space] + Cyanate [extracellular space] ⇌ H+ [cytosol] + Cyanate [cytosol]. Cyanate transport via proton symport (periplasm), encoded by NP_414875.1.
- H+ [extracellular space] + Deoxyguanosine [extracellular space] ⇌ H+ [cytosol] + Deoxyguanosine [cytosol]. deoxyguanosine transport in via proton symport (periplasm), encoded by NP_418205.1.
- H+ [extracellular space] + D-Lactate [extracellular space] ⇌ H+ [cytosol] + D-Lactate [cytosol]. D-lactate transport via proton symport (periplasm), encoded by NP_417449.1 or NP_417980.1 or NP_418060.1.
- H+ [extracellular space] + D-Lactate [periplasm] ⇌ H+ [cytosol] + D-Lactate [cytosol]. transport of d-lactate [extraorganism-cytosol](secondary symport), encoded by NP_417449.1 or NP_417980.1 or NP_418060.1.
- H+ [extracellular space] + Deoxyuridine [extracellular space] ⇌ H+ [cytosol] + Deoxyuridine [cytosol]. deoxyuridine transport in via proton symport (periplasm), encoded by NP_416868.1.
- H+ [extracellular space] + Deoxyuridine [periplasm] ⇌ H+ [cytosol] + Deoxyuridine [cytosol]. transport of deoxyuridine [extraorganism-cytosol](secondary symport), encoded by NP_416868.1.
- H+ [extracellular space] + Ferrichrome [periplasm] ⇌ H+ [cytosol] + Ferrichrome [extracellular space]. ferrichrome transport via ton system (extracellular), encoded by NP_418711.1.
- H2O [cytosol] + ATP [cytosol] + Ferrichrome [extracellular space] → Phosphate [cytosol] + H+ [cytosol] + ADP [cytosol] + Ferrichrome [cytosol]. ferrichrome transport via ABC system, encoded by NP_418711.1.
- Phosphoenolpyruvate [cytosol] + D-Fructose [extracellular space] → Pyruvate [cytosol] + D-fructose-6-phosphate [cytosol]. Fructose transport via PEP:Pyr PTS (f6p generating) (periplasm), encoded by NP_415259.1 or NP_416331.1 or NP_416333.4 or NP_416672.1 or NP_416884.1 or NP_416911.1 or NP_418056.1 or NP_418178.1 or NP_418335.4 or YP_026278.1.
- H+ [extracellular space] + D-Galactonate [extracellular space] ⇌ H+ [cytosol] + D-Galactonate [cytosol]. D-galactonate transport via proton symport (periplasm), encoded by NP_418146.4 or YP_026232.1.
- H2O2 [cytosol] ⇌ H2O2 [extracellular space]. hydrogen peroxide transport via diffusion (external), encoded by NP_416719.1.
- H2 [cytosol] ⇌ H2 [extracellular space]. hydrogen transport via diffusion (extracellular to periplasm), encoded by NP_418774.2.
- H2O [cytosol] + ATP [cytosol] + Hg2+ [cytosol] → Phosphate [cytosol] + H+ [cytosol] + ADP [cytosol] + Hg2+ [extracellular space]. Mercury (Hg+2) ABC transporter (periplasm), encoded by NP_417926.1.
- Hg2+ [cytosol] + H+ [extracellular space] ⇌ H+ [cytosol] + Hg2+ [extracellular space]. mercury (Hg+2) transport out via proton antiport (periplasm), encoded by NP_418350.1.
- H+ [extracellular space] + L-Idonate [extracellular space] ⇌ H+ [cytosol] + L-Idonate [cytosol]. L-idonate transport via proton symport, reversible (periplasm) (EC 3.6.3.-), encoded by NP_418686.1.
- H2O [cytosol] + ATP [cytosol] + K+ [extracellular space] → Phosphate [cytosol] + H+ [cytosol] + ADP [cytosol] + K+ [cytosol]. K(+)-importing ATPase (EC 3.6.3.10, 3.6.3.12, 7.2.2.d), encoded by NP_415225.1 or NP_416977.1 or NP_418663.1.
- H2O [cytosol] + ATP [cytosol] + Maltotetraose [extracellular space] → Phosphate [cytosol] + H+ [cytosol] + ADP [cytosol] + Maltotetraose [cytosol]. maltotetraose transport via ABC system (periplasm) (EC 3.6.3.18, 7.5.2.1), encoded by NP_417907.2.
- H2O [cytosol] + ATP [cytosol] + Mg [extracellular space] → Phosphate [cytosol] + H+ [cytosol] + ADP [cytosol] + Mg [cytosol]. Mg2+-importing ATPase (EC 3.6.3.2, 7.2.2.m), encoded by NP_418663.1.
- Phosphoenolpyruvate [cytosol] + Sorbitol [extracellular space] → Pyruvate [cytosol] + Sorbitol 6-phosphate [cytosol]. D-sorbitol transport via PEP:Pyr PTS (periplasm), encoded by YP_026181.1.
- TRHL [extracellular space] + H+ [extracellular space] ⇌ H+ [cytosol] + TRHL [cytosol]. trehalose transport in via proton symporter, encoded by NP_416283.1 or NP_417281.1 or NP_417418.1 or NP_418455.1.
- H+ [extracellular space] + Sucrose [extracellular space] ⇌ H+ [cytosol] + Sucrose [cytosol]. sucrose transport in via proton symport, encoded by NP_414877.1 or NP_418455.1.
- Maltose [extracellular space] + H+ [extracellular space] ⇌ H+ [cytosol] + Maltose [cytosol]. maltose transport in via proton symport, encoded by NP_414877.1 or NP_415350.2 or NP_415644.1 or NP_415826.1 or NP_417418.1 or NP_417907.2 or NP_418457.1 or NP_418459.1 or YP_025293.1.
- H+ [extracellular space] + D-Fructose [extracellular space] ⇌ H+ [cytosol] + D-Fructose [cytosol]. D-fructose transport in via proton symport, encoded by NP_415587.1 or NP_417281.1 or NP_417418.1.
- H+ [extracellular space] + BIOT [extracellular space] ⇌ H+ [cytosol] + BIOT [cytosol]. Biotin uptake, encoded by NP_417269.1.
- H+ [extracellular space] + S-Adenosyl-L-methionine [extracellular space] ⇌ H+ [cytosol] + S-Adenosyl-L-methionine [cytosol]. S-adenosylmethionine permease SAM3, encoded by NP_416050.4 or NP_416661.1.
- H2O [cytosol] + ATP [cytosol] + Pb [cytosol] → Phosphate [cytosol] + H+ [cytosol] + ADP [cytosol] + Pb [extracellular space]. Lead (Pb+2) ABC transporter, encoded by NP_415017.1 or NP_417926.1.
- H2O [cytosol] + ATP [cytosol] + K+ [extracellular space] → Phosphate [cytosol] + ADP [cytosol] + H+ [extracellular space] + K+ [cytosol]. H+/K+ gastric/non-gastric P-ATPase and ABC ATPase, encoded by NP_415225.1 or NP_416977.1 or NP_418663.1.
- H+ [extracellular space] + 4-Hydroxyphenylacetate [extracellular space] ⇌ H+ [cytosol] + 4-Hydroxyphenylacetate [cytosol]. ydroxyphenylacetate transport in via proton symporter, encoded by NP_416687.1 or NP_418491.1.
- H2O [cytosol] + ATP [cytosol] + Na+ [cytosol] + K+ [extracellular space] → Phosphate [cytosol] + H+ [cytosol] + ADP [cytosol] + Na+ [extracellular space] + K+ [cytosol]. Na+/K+-exchanging ATPase, encoded by NP_415225.1 or NP_416977.1 or NP_418663.1.
- Na+ [extracellular space] + K+ [cytosol] ⇌ Na+ [cytosol] + K+ [extracellular space]. potassium sodium antiporter, encoded by NP_414560.1 or NP_414589.1 or NP_414848.1 or NP_415571.1 or NP_415704.1 or NP_415709.2 or NP_415734.1 or NP_417171.1 or NP_417564.2 or NP_417809.1 or NP_418489.1 or YP_009518786.1 or YP_026244.1 or YP_026273.1.
- H2O [cytosol] + ATP [cytosol] + D-Arabinose [extracellular space] → Phosphate [cytosol] + H+ [cytosol] + ADP [cytosol] + D-Arabinose [cytosol]. L-arabinose transport via ABC system, encoded by NP_414796.2 or NP_416413.1 or NP_416654.1 or NP_417907.2 or NP_418024.1 or NP_418205.1 or NP_418457.1 or YP_026286.1.
- H+ [extracellular space] + D-Arabinose [extracellular space] ⇌ H+ [cytosol] + D-Arabinose [cytosol]. D-Arabinose transport via proton symport, encoded by NP_414887.2 or NP_414930.3 or NP_415123.1 or NP_415571.1 or NP_416045.1 or NP_416051.1 or NP_416113.1 or NP_416581.1 or NP_416675.1 or NP_416825.1 or NP_417082.1 or NP_417171.1 or NP_417318.1 or NP_417418.1 or NP_417930.2 or NP_418115.1 or NP_418455.1 or YP_025306.1.
- CoA [extracellular space] ⇌ CoA [cytosol]. CoA transporter, encoded by NP_416319.1.
- H2O [cytosol] + ATP [cytosol] + Glycine [extracellular space] → Phosphate [cytosol] + H+ [cytosol] + ADP [cytosol] + Glycine [cytosol]. ATP phosphohydrolase (polar-amino-acid-importing) (EC 3.6.3.21), encoded by NP_416633.1 or NP_416634.1 or NP_417163.1 or NP_417911.4.
- H2O [cytosol] + ATP [cytosol] + L-Serine [extracellular space] → Phosphate [cytosol] + H+ [cytosol] + ADP [cytosol] + L-Serine [cytosol]. ATP phosphohydrolase (polar-amino-acid-importing) (EC 3.6.3.21), encoded by NP_417911.4 or NP_417913.1 or YP_026209.1.
- H2O [cytosol] + ATP [cytosol] + Maltodextrin [extracellular space] → Phosphate [cytosol] + H+ [cytosol] + ADP [cytosol] + Maltodextrin [cytosol]. rxn11140, encoded by NP_415644.1 or NP_415826.1 or NP_417907.2.
- H+ [extracellular space] + NH3 [extracellular space] → H+ [cytosol] + NH3 [cytosol]. ammonia transporter, encoded by NP_414985.1.
- H+ [extracellular space] + Nicotinamide [extracellular space] ⇌ H+ [cytosol] + Nicotinamide [cytosol]. rxn11334, encoded by NP_418807.4.
- H+ [extracellular space] + L-Lactate [periplasm] ⇌ H+ [cytosol] + L-Lactate [cytosol]. transport of lactate [extraorganism-cytosol](secondary symport), encoded by NP_417449.1 or NP_417980.1 or NP_418060.1.
- H+ [extracellular space] + L-Lactate [extracellular space] ⇌ H+ [cytosol] + L-Lactate [cytosol]. L-lactate reversible transport via proton symport, encoded by NP_417449.1 or NP_417980.1 or NP_418060.1.
- L-Lactate [cytosol] + H+ [extracellular space] → H+ [cytosol] + L-Lactate [extracellular space]. L-lactate transport out via proton antiport, encoded by NP_417449.1 or NP_417980.1 or NP_418060.1.
- H+ [extracellular space] + Fumarate [periplasm] ⇌ H+ [cytosol] + Fumarate [cytosol]. transport of fumarate [extraorganism-cytosol](secondary symport), encoded by NP_415724.2 or NP_416113.1 or NP_417985.1 or NP_418501.1 or NP_418547.1 or NP_418561.1 or NP_418784.4 or YP_026232.1.
- 2 H+ [extracellular space] + Fumarate [extracellular space] ⇌ 2 H+ [cytosol] + Fumarate [cytosol]. Transport of dicarboxylates, extracellular (EC 2.A.56.-.-), encoded by NP_415724.2 or NP_416113.1 or NP_417985.1 or NP_418501.1 or NP_418547.1 or NP_418561.1 or NP_418784.4 or YP_026232.1.
- Fumarate [cytosol] + H+ [extracellular space] → H+ [cytosol] + Fumarate [extracellular space]. FUMt3, encoded by NP_415724.2 or NP_416113.1 or NP_417985.1 or NP_418501.1 or NP_418547.1 or NP_418561.1 or NP_418784.4 or YP_026232.1.
- H+ [extracellular space] + Nitrate [periplasm] ⇌ H+ [cytosol] + Nitrate [cytosol]. transport of no3- [extraorganism-cytosol](secondary symport), encoded by NP_414697.1 or NP_415741.1 or NP_415986.1.
- Nitrate [extracellular space] + H+ [extracellular space] ⇌ H+ [cytosol] + Nitrate [cytosol]. nitrate transport in via proton symport, encoded by NP_414697.1 or NP_415741.1 or NP_415986.1.
- Nitrate [cytosol] + H+ [extracellular space] → H+ [cytosol] + Nitrate [extracellular space]. NO3t3, encoded by NP_414697.1 or NP_415741.1 or NP_415986.1.
- H2O [cytosol] + ATP [cytosol] + Nitrate [extracellular space] → Phosphate [cytosol] + H+ [cytosol] + ADP [cytosol] + Nitrate [cytosol]. nitrate-transporting ATPase (EC 3.6.3.26, 7.3.2.e), encoded by NP_414900.1 or NP_416710.1.
- H+ [extracellular space] + 4-Hydroxybenzoate [periplasm] ⇌ H+ [cytosol] + 4-Hydroxybenzoate [cytosol]. transport of p-hydroxybenzoate [extraorganism-cytosol](secondary symport), encoded by NP_416206.6 or NP_417707.1.
- H+ [extracellular space] + 4-Hydroxybenzoate [extracellular space] ⇌ H+ [cytosol] + 4-Hydroxybenzoate [cytosol]. 4-Hydroxybenzoate transport via proton symport, encoded by NP_416206.6 or NP_417707.1.
- H+ [extracellular space] + Benzoate [extracellular space] ⇌ H+ [cytosol] + Benzoate [cytosol]. transport of benzoate [periplasm-cytosol](secondary symport) irreversible, encoded by NP_415950.4 or NP_416206.6 or NP_417985.1 or NP_418501.1.
- H+ [extracellular space] + L-Tyrosine [periplasm] ⇌ H+ [cytosol] + L-Tyrosine [cytosol]. transport of l-tyrosine [extraorganism-cytosol](secondary symport), encoded by NP_414654.1 or NP_414794.4 or NP_415970.4 or NP_415990.5 or NP_416420.1 or NP_416661.1 or NP_417149.1 or NP_417630.1.
- H+ [extracellular space] + L-Tyrosine [extracellular space] ⇌ H+ [cytosol] + L-Tyrosine [cytosol]. TYRt6 (EC 2.A.3.1.-), encoded by NP_414654.1 or NP_414794.4 or NP_415970.4 or NP_415990.5 or NP_416420.1 or NP_416661.1 or NP_417149.1 or NP_417630.1.
- L-Tyrosine [cytosol] + H+ [extracellular space] → H+ [cytosol] + L-Tyrosine [extracellular space]. L-tyrosine transport in via proton antiport (vacuolar), encoded by NP_414654.1 or NP_414794.4 or NP_415970.4 or NP_415990.5 or NP_416420.1 or NP_416661.1 or NP_417149.1 or NP_417630.1.
- H+ [extracellular space] + Fe2+ [periplasm] → H+ [cytosol] + Fe2+ [cytosol]. transport of fe+2 [extraorganism-cytosol](secondary symport), encoded by NP_415538.1 or NP_417512.1 or NP_418350.1.
- H+ [extracellular space] + Fe2+ [extracellular space] ⇌ H+ [cytosol] + Fe2+ [cytosol]. Transport of Fe2+, encoded by NP_415538.1 or NP_417512.1 or NP_418350.1.
- Fe2+ [cytosol] + H+ [extracellular space] → H+ [cytosol] + Fe2+ [extracellular space]. iron (Fe+2) transport out via proton antiport (periplasm), encoded by NP_415538.1 or NP_417512.1 or NP_418350.1.
- H2O [cytosol] + ATP [cytosol] + Fe2+ [extracellular space] → Phosphate [cytosol] + H+ [cytosol] + Fe2+ [cytosol] + ADP [cytosol]. iron (II) transport via ABC system, encoded by NP_414695.1 or NP_414796.2 or NP_415017.1 or NP_415024.4 or NP_415120.1 or NP_415251.1 or NP_415644.1 or NP_416146.1 or NP_416371.4 or NP_416787.1 or NP_417201.1 or NP_417209.1 or NP_418529.1 or NP_418578.1 or NP_418707.1 or NP_418709.1.
- Fe2+ + Protoporphyrin ⇌ 2 H+ + Heme in the cytosol. protoheme ferro-lyase (protoporphyrin-forming) (EC 4.99.1.1), no gene assigned.
- H2O [cytosol] + ATP [cytosol] + Heme [cytosol] → Phosphate [cytosol] + H+ [cytosol] + ADP [cytosol] + Heme [extracellular space]. heme-transporting ATPase (EC 3.6.3.41), encoded by NP_414983.1 or NP_418001.1.
- H2O [cytosol] + ATP [cytosol] + Heme [extracellular space] → Phosphate [cytosol] + H+ [cytosol] + ADP [cytosol] + Heme [cytosol]. Heme transport via ABC system, encoded by NP_414983.1 or NP_418001.1.
- GLUM [cytosol] + H+ [extracellular space] → H+ [cytosol] + GLUM [extracellular space]. D-Glucosamine transport via proton antiport, encoded by NP_417281.1 or NP_417318.1.
- Phosphoenolpyruvate [cytosol] + GLUM [extracellular space] → Pyruvate [cytosol] + D-Glucosamine phosphate [cytosol]. D-glucosamine transport via PEP:Pyr PTS, encoded by NP_415205.1 or NP_415541.1 or NP_415619.1 or NP_416251.1 or NP_416331.1 or NP_416333.4 or NP_418178.1.
- H+ [extracellular space] + Xylitol [extracellular space] ⇌ H+ [cytosol] + Xylitol [cytosol]. Xylitol transport via proton symport, encoded by NP_417318.1 or NP_417418.1 or NP_418455.1.
- 2 H+ [extracellular space] + Itaconate [extracellular space] ⇌ 2 H+ [cytosol] + Itaconate [cytosol]. Itaconate transport via proton symport, encoded by NP_417985.1 or YP_026232.1.
- H+ [extracellular space] + D-Mannitol [extracellular space] ⇌ H+ [cytosol] + D-Mannitol [cytosol]. Mannitol transport via proton symport, encoded by NP_417418.1 or NP_418455.1.
- Agmatine [cytosol] + 2 H+ [extracellular space] → 2 H+ [cytosol] + Agmatine [extracellular space]. Agmatine transport via proton antiport, encoded by NP_418539.1.
- H+ [extracellular space] + CELB [extracellular space] ⇌ H+ [cytosol] + CELB [cytosol]. Cellobiose transport via proton symport, encoded by NP_418114.4 or NP_418455.1 or YP_025293.1.
- NADP [cytosol] ⇌ NADP [extracellular space]. NADP transporter, encoded by NP_416119.1.
- H+ [cytosol] + NADH [cytosol] + 2 Na+ [cytosol] + Ubiquinone-8 [cytosol] → NAD [cytosol] + 2 Na+ [extracellular space] + Ubiquinol-8 [cytosol]. NADH-Ubiquinone Oxidoreductase (Na+ translocating), encoded by NP_414548.1 or NP_414560.1 or NP_414848.1 or NP_414935.1 or NP_415535.1 or NP_415704.1 or NP_415709.2 or NP_415734.1 or NP_415741.1 or NP_416117.1 or NP_416491.3 or NP_416579.1 or NP_416580.1 or NP_416868.1 or NP_416965.1 or NP_417171.1 or NP_417281.1 or NP_417564.2 or NP_417971.1 or NP_418110.1 or NP_418129.2 or NP_418489.1 or NP_418535.1 or NP_418544.2 or YP_025307.1 or YP_026232.1 or YP_026273.1.
- H+ [extracellular space] + Arsenate [extracellular space] ⇌ H+ [cytosol] + Arsenate [cytosol]. Arsenite transporter, encoded by NP_417959.4.
- H2O [cytosol] + ATP [cytosol] + GABA [extracellular space] → Phosphate [cytosol] + H+ [cytosol] + ADP [cytosol] + GABA [cytosol]. 4-Aminobutyrate transport via ABC system, encoded by NP_415376.4 or NP_417915.1.
- H2O [cytosol] + ATP [cytosol] + D-Mannose [extracellular space] → Phosphate [cytosol] + H+ [cytosol] + ADP [cytosol] + D-Mannose [cytosol]. D-mannose transport via ABC system, encoded by NP_414796.2 or NP_417907.2 or NP_418457.1 or NP_418459.1 or YP_025300.1.
- H2O [cytosol] + ATP [cytosol] + D-Mannitol [extracellular space] → Phosphate [cytosol] + H+ [cytosol] + ADP [cytosol] + D-Mannitol [cytosol]. D-mannitol transport via ABC system, encoded by NP_415826.1 or NP_418459.1.
- GTP [cytosol] + H+ [extracellular space] → H+ [cytosol] + GTP [extracellular space]. TRANS-RXNAVI-26716.ce, encoded by NP_417564.2.
- H+ [cytosol] + Deoxycholate [cytosol] ⇌ H+ [extracellular space] + Deoxycholate [extracellular space]. Deoxycholate transporter, encoded by NP_416117.1 or NP_416579.1 or NP_416580.1 or NP_416581.1 or NP_416965.1 or NP_417971.1 or YP_025307.1.
- H+ [cytosol] + Cholate [cytosol] ⇌ H+ [extracellular space] + Cholate [extracellular space]. Cholate transporter, no gene assigned.
- H+ [cytosol] + Phosphoenolpyruvate [cytosol] + N-Acetyl-D-chondrosamine [extracellular space] → Pyruvate [cytosol] + N-Acetyl-D-galactosamine 6-phosphate [cytosol]. N acetylgalactosamine via PTS, encoded by NP_416331.1 or NP_417602.4 or NP_417609.1.
- H+ [extracellular space] + 6-deoxy-6-sulfo-D-glucopyranose [extracellular space] ⇌ H+ [cytosol] + 6-deoxy-6-sulfo-D-glucopyranose [cytosol]. putative sulfoquinovose transporter, encoded by YP_026275.1.
- H+ [extracellular space] + (S)-2,3-Dihydroxypropane-1-sulfonate-e0 [extracellular space] ⇌ H+ [cytosol] + 2,3-Dihydroxypropane-1-sulfonate [cytosol]. DHPS transporter, encoded by NP_418313.4.
- H2O [extracellular space] ⇌ H2O [cytosol]. H2Ot5, no gene assigned.
- CO2 [extracellular space] ⇌ CO2 [cytosol]. CO2 transporter via diffusion, no gene assigned.
- O2 [extracellular space] ⇌ O2 [cytosol]. O2 transport via diffusion, no gene assigned.
- H+ [extracellular space] + 5-Methylthio-D-ribose [extracellular space] ⇌ H+ [cytosol] + 5-Methylthio-D-ribose [cytosol]. 5-Methylthio-D-ribose transport in/out via proton symport, no gene assigned.
- Urea [extracellular space] ⇌ Urea [cytosol]. Urea transport via facilitate diffusion, no gene assigned.
- (R)-1,2-Propanediol [cytosol] ⇌ (R)-1,2-Propanediol [extracellular space]. (R)-Propane-1,2-diol transport via diffusion (extracellular to periplasm), no gene assigned.
- 1,2-Propanediol [cytosol] ⇌ 1,2-Propanediol [extracellular space]. (S)-Propane-1,2-diol transport via diffusion (extracellular to periplasm), no gene assigned.
- Acetaldehyde [cytosol] ⇌ Acetaldehyde [extracellular space]. acetaldehyde transport via diffusion (extracellular to periplasm), no gene assigned.
- HCN [cytosol] ⇌ HCN [extracellular space]. Cyanide transport via diffusion (extracellular to periplasm), no gene assigned.
- DMSO [cytosol] ⇌ DMSO [extracellular space]. Dimethyl sulfoxide transport via diffusion (extracellular to periplasm), no gene assigned.
- Methyl sulfide [cytosol] ⇌ Methyl sulfide [extracellular space]. Dimethyl sulfide transport via diffusion (extracellular to periplasm), no gene assigned.
- Ethanol [cytosol] ⇌ Ethanol [extracellular space]. ethanol transport via diffusion (extracellular to periplasm), no gene assigned.
- Formaldehyde [cytosol] ⇌ Formaldehyde [extracellular space]. formaldehyde transport via diffusion (extracellular to periplasm), no gene assigned.
- D-Glyceraldehyde [cytosol] ⇌ D-Glyceraldehyde [extracellular space]. Glyceraldehyde transport via diffusion (extracellular to periplasm), no gene assigned.
- H+ [cytosol] + H2S [cytosol] ⇌ H+ [extracellular space] + H2S [extracellular space]. h2s transport (periplasm), no gene assigned.
- indol [cytosol] ⇌ indol [extracellular space]. Indole transport via diffusion (extracellular to periplasm), no gene assigned.
- Molybdate [cytosol] ⇌ Molybdate [extracellular space]. molybdate transport via diffusion (extracellular to periplasm), no gene assigned.
- Nitrous oxide [cytosol] ⇌ Nitrous oxide [extracellular space]. nitrious oxide transport via diffusion (extracellular to periplasm), no gene assigned.